# Cardiolipin Biosynthesis CL(18:1(9Z)/22:6(4Z,7Z,10Z,13Z,16Z,19Z)/20:5(5Z,8Z,11Z,14Z,17Z)/18:4(6Z,9Z,12Z,15Z)) (SMP0216377, PW218070)

Organism: Homo sapiens
Category: Metabolic

## Reactions among these elements
1. Dihydroxyacetone phosphate + NADH => Glycerol 3-phosphate + NAD; catalysed by Glycerol-3-phosphate dehydrogenase [NAD(+)], cytoplasmic (GPD1)
2. Oleoyl-CoA + Glycerol 3-phosphate => Coenzyme A + LysoPA(18:1(9Z)/0:0); catalysed by Glycerol-3-phosphate acyltransferase (GPAM), glycerol-3-phosphate acyltransferase
3. LysoPA(18:1(9Z)/0:0) + Docosahexaenoyl-CoA => PA(18:1(9Z)/22:6(4Z,7Z,10Z,13Z,16Z,19Z)) + Coenzyme A; catalysed by 1-Acyl-sn-glycerol-3-phosphate acyltransferase epsilon (AGPAT5)
4. Cytidine triphosphate + PA(18:1(9Z)/22:6(4Z,7Z,10Z,13Z,16Z,19Z)) => Pyrophosphate + CDP-DG(18:1(9Z)/22:6(4Z,7Z,10Z,13Z,16Z,19Z)); catalysed by Phosphatidate cytidylyltransferase 2 (CDS2)
5. CDP-DG(18:1(9Z)/22:6(4Z,7Z,10Z,13Z,16Z,19Z)) + Glycerol 3-phosphate => PGP(18:1(9Z)/22:6(4Z,7Z,10Z,13Z,16Z,19Z)) + Cytidine monophosphate; catalysed by CDP-diacylglycerol--glycerol-3-phosphate 3-phosphatidyltransferase, mitochondrial (PGS1)

## Proteins
Glycerol-3-phosphate dehydrogenase [NAD(+)], cytoplasmic (GPD1, P21695); 1-Acyl-sn-glycerol-3-phosphate acyltransferase epsilon (AGPAT5, Q9NUQ2); Phosphatidate cytidylyltransferase 2 (CDS2, O95674); CDP-diacylglycerol--glycerol-3-phosphate 3-phosphatidyltransferase, mitochondrial (PGS1, Q32NB8); Phosphatidylglycerophosphatase and protein-tyrosine phosphatase 1 (PTPMT1, Q8WUK0); Cardiolipin synthase (CRLS1, Q9UJA2); Glycerol-3-phosphate acyltransferase

## Genes in the diagram
GPAM

## Metabolites
CDP-DG(18:1(9Z)/22:6(4Z,7Z,10Z,13Z,16Z,19Z)); Coenzyme A; Cytidine monophosphate; Cytidine triphosphate; Dihydroxyacetone phosphate; Docosahexaenoyl-CoA; Glycerol 3-phosphate; Hydrogen Ion; LysoPA(18:1(9Z)/0:0); NAD; NADH; Oleoyl-CoA; PA(18:1(9Z)/22:6(4Z,7Z,10Z,13Z,16Z,19Z)); PG(16:0/16:0); PGP(18:1(9Z)/22:6(4Z,7Z,10Z,13Z,16Z,19Z)); Phosphate; Pyrophosphate; Water

## Description
Cardiolipin (CL) is an important component of the inner mitochondrial membrane where it constitutes about 20% of the total lipid composition. It is essential for the optimal function of numerous enzymes that are involved in mitochondrial energy metabolism (Wikipedia). Cardiolipin biosynthesis occurs mainly in the mitochondria, but there also exists an alternative synthesis route for CDP-diacylglycerol that takes place in the endoplasmic reticulum. This second route may supplement this pathway. All membrane-localized enzymes are coloured dark green in the image. First, dihydroxyacetone phosphate (or glycerone phosphate) from glycolysis is used by the cytosolic enzyme glycerol-3-phosphate dehydrogenase [NAD(+)] to synthesize sn-glycerol 3-phosphate. Second, the mitochondrial outer membrane enzyme glycerol-3-phosphate acyltransferase esterifies an acyl-group to the sn-1 position of sn-glycerol 3-phosphate to form 1-acyl-sn-glycerol 3-phosphate (lysophosphatidic acid or LPA). Third, the enzyme 1-acyl-sn-glycerol-3-phosphate acyltransferase converts LPA into phosphatidic acid (PA or 1,2-diacyl-sn-glycerol 3-phosphate) by esterifying an acyl-group to the sn-2 position of the glycerol backbone. PA is then transferred to the inner mitochondrial membrane to continue cardiolipin synthesis. Fourth, magnesium-dependent phosphatidate cytidylyltransferase catalyzes the conversion of PA into CDP-diacylglycerol. Fifth, CDP-diacylglycerol--glycerol-3-phosphate 3-phosphatidyltransferase synthesizes phosphatidylglycerophosphate (PGP). Sixth, phosphatidylglycerophosphatase and protein-tyrosine phosphatase dephosphorylates PGP to form phosphatidylglycerol (PG). Last, cardiolipin synthase catalyzes the synthesis of cardiolipin by transferring a phosphatidyl group from a second CDP-diacylglycerol to PG. It requires a divalent metal cation cofactor.

## References
PMID 16678169, PMID 21173190, PMID 22409430, PMID 18238778, PMID 16460752, PMID 24549054, PMID 7772607, PMID 14702039, PMID 17974005